Biosynthesis of secondary metabolites - Actinobacillus genomosp. 1 (part 1 of 2)
KEGG pathway agp01110
Organism: Actinobacillus genomosp. 1 (Prokaryotes > Bacteria > other Gammaproteobacteria > Actinobacillus)
Projected from a reference pathway through KEGG orthologs, so not all of it need apply to this organism.
Class: Pathway map

Valine/isoleucine biosynthesis, pyruvate => valine / 2-oxobutanoate => isoleucine (module M00019, complete in this genome)
(1) Pyruvate <=> (S)-2-Acetolactate. (S)-2-Acetolactate + CO2 <=> 2 Pyruvate (R00226, EC 2.2.1.6). Catalysed by acetolactate synthase I/II/III large subunit: ilvG (NYR63_00520), NYR63_03720; acetolactate synthase I/III small subunit: ilvN (NYR63_03725); acetolactate synthase II small subunit: ilvM (NYR63_00515).
(2) (S)-2-Acetolactate <=> 3-Hydroxy-3-methyl-2-oxobutanoic acid (R05071, EC 1.1.1.86). Catalysed by ketol-acid reductoisomerase: ilvC (NYR63_10290).
(3) 3-Hydroxy-3-methyl-2-oxobutanoic acid <=> (R)-2,3-Dihydroxy-3-methylbutanoate. (R)-2,3-Dihydroxy-3-methylbutanoate + NADP+ <=> 3-Hydroxy-3-methyl-2-oxobutanoic acid + NADPH + H+ (R04440, EC 1.1.1.86). Catalysed by ketol-acid reductoisomerase: ilvC.
* Alternative to steps 2-3: (S)-2-Acetolactate => (R)-2,3-Dihydroxy-3-methylbutanoate. (R)-2,3-Dihydroxy-3-methylbutanoate + NADP+ <=> (S)-2-Acetolactate + NADPH + H+ (R04439, EC 1.1.1.86). Catalysed by ketol-acid reductoisomerase: ilvC.
(4) (R)-2,3-Dihydroxy-3-methylbutanoate <=> 3-Methyl-2-oxobutanoic acid. (R)-2,3-Dihydroxy-3-methylbutanoate <=> 3-Methyl-2-oxobutanoic acid + H2O (R04441, EC 4.2.1.9). Catalysed by dihydroxy-acid dehydratase: ilvD (NYR63_00510).
(5) 3-Methyl-2-oxobutanoic acid <=> L-Valine. L-Valine + 2-Oxoglutarate <=> 3-Methyl-2-oxobutanoic acid + L-Glutamate (R01214, EC 2.6.1.42). Catalysed by branched-chain amino acid aminotransferase: NYR63_00390.
(6) New starting compound: 2-Oxobutanoate <=> (S)-2-Aceto-2-hydroxybutanoate. Pyruvate + 2-Oxobutanoate <=> (S)-2-Aceto-2-hydroxybutanoate + CO2 (R08648, EC 2.2.1.6). Catalysed by acetolactate synthase I/II/III large subunit: ilvG, NYR63_03720; acetolactate synthase I/III small subunit: ilvN; acetolactate synthase II small subunit: ilvM.
(7) (S)-2-Aceto-2-hydroxybutanoate <=> (R)-3-Hydroxy-3-methyl-2-oxopentanoate (R05069, EC 1.1.1.86). Catalysed by ketol-acid reductoisomerase: ilvC.
(8) (R)-3-Hydroxy-3-methyl-2-oxopentanoate <=> (R)-2,3-Dihydroxy-3-methylpentanoate. (R)-2,3-Dihydroxy-3-methylpentanoate + NADP+ <=> (R)-3-Hydroxy-3-methyl-2-oxopentanoate + NADPH + H+ (R05068, EC 1.1.1.86). Catalysed by ketol-acid reductoisomerase: ilvC.
(9) (R)-2,3-Dihydroxy-3-methylpentanoate <=> (S)-3-Methyl-2-oxopentanoic acid. (R)-2,3-Dihydroxy-3-methylpentanoate <=> (S)-3-Methyl-2-oxopentanoic acid + H2O (R05070, EC 4.2.1.9). Catalysed by dihydroxy-acid dehydratase: ilvD.
(10) (S)-3-Methyl-2-oxopentanoic acid <=> L-Isoleucine. L-Isoleucine + 2-Oxoglutarate <=> (S)-3-Methyl-2-oxopentanoic acid + L-Glutamate (R02199, EC 2.6.1.42). Catalysed by branched-chain amino acid aminotransferase: NYR63_00390.

Heme biosynthesis, plants and bacteria, glutamate => heme (module M00121, complete in this genome)
(1) L-Glutamate <=> L-Glutamyl-tRNA(Glu). tRNA(Glu) + L-Glutamate + ATP <=> L-Glutamyl-tRNA(Glu) + Diphosphate + AMP (R05578, EC 6.1.1.17). Catalysed by glutamyl-tRNA synthetase: gltX (NYR63_06725).
(2) L-Glutamyl-tRNA(Glu) <=> (S)-4-Amino-5-oxopentanoate. L-Glutamyl-tRNA(Glu) + NADPH + H+ <=> (S)-4-Amino-5-oxopentanoate + tRNA(Glu) + NADP+ (R04109, EC 1.2.1.70). Catalysed by glutamyl-tRNA reductase: hemA (NYR63_02195).
(3) (S)-4-Amino-5-oxopentanoate <=> 5-Aminolevulinate. 5-Aminolevulinate <=> (S)-4-Amino-5-oxopentanoate (R02272, EC 5.4.3.8). Catalysed by glutamate-1-semialdehyde 2,1-aminomutase: hemL (NYR63_08375).
(4) 5-Aminolevulinate <=> Porphobilinogen. 2 5-Aminolevulinate <=> Porphobilinogen + 2 H2O (R00036, EC 4.2.1.24). Catalysed by porphobilinogen synthase: hemB (NYR63_10940).
(5) Porphobilinogen <=> Hydroxymethylbilane. 4 Porphobilinogen + H2O <=> Hydroxymethylbilane + 4 Ammonia (R00084, EC 2.5.1.61). Catalysed by hydroxymethylbilane synthase: hemC (NYR63_05305).
(6) Hydroxymethylbilane <=> Uroporphyrinogen III. Hydroxymethylbilane <=> Uroporphyrinogen III + H2O (R03165, EC 4.2.1.75). Catalysed by uroporphyrinogen-III synthase: NYR63_05300.
(7) Uroporphyrinogen III <=> Coproporphyrinogen III. Uroporphyrinogen III <=> Coproporphyrinogen III + 4 CO2 (R03197, EC 4.1.1.37). Catalysed by uroporphyrinogen decarboxylase: hemE (NYR63_00585).
(8) Coproporphyrinogen III <=> Protoporphyrinogen IX. Coproporphyrinogen III + 2 S-Adenosyl-L-methionine <=> Protoporphyrinogen IX + 2 CO2 + 2 L-Methionine + 2 5'-Deoxyadenosine (R06895, EC 1.3.98.3). Catalysed by oxygen-independent coproporphyrinogen III oxidase: hemN (NYR63_05095).
(9) Protoporphyrinogen IX <=> Protoporphyrin. Protoporphyrinogen IX + 3 Quinone <=> Protoporphyrin + 3 Hydroquinone (R09489, EC 1.3.5.3). Catalysed by menaquinone-dependent protoporphyrinogen oxidase: hemG (NYR63_08570).
(10) Protoporphyrin <=> Heme. Protoporphyrin + Fe2+ <=> Heme + 2 H+ (R00310, EC 4.98.1.1). Catalysed by protoporphyrin/coproporphyrin ferrochelatase: hemH (NYR63_10700).

Menaquinone biosynthesis, chorismate (+ polyprenyl-PP) => menaquinol (module M00116, complete in this genome)
(1) Chorismate <=> Isochorismate (R01717, EC 5.4.4.2). Catalysed by menaquinone-specific isochorismate synthase: NYR63_01160.
(2) Isochorismate <=> 2-Succinyl-5-enolpyruvyl-6-hydroxy-3-cyclohexene-1-carboxylate. Isochorismate + 2-Oxoglutarate <=> 2-Succinyl-5-enolpyruvyl-6-hydroxy-3-cyclohexene-1-carboxylate + CO2 (R08165, EC 2.2.1.9). Catalysed by 2-succinyl-5-enolpyruvyl-6-hydroxy-3-cyclohexene-1-carboxylate synthase: menD (NYR63_09620).
(3) 2-Succinyl-5-enolpyruvyl-6-hydroxy-3-cyclohexene-1-carboxylate <=> (1R,6R)-6-Hydroxy-2-succinylcyclohexa-2,4-diene-1-carboxylate. 2-Succinyl-5-enolpyruvyl-6-hydroxy-3-cyclohexene-1-carboxylate <=> (1R,6R)-6-Hydroxy-2-succinylcyclohexa-2,4-diene-1-carboxylate + Pyruvate (R08166, EC 4.2.99.20). Catalysed by 2-succinyl-6-hydroxy-2,4-cyclohexadiene-1-carboxylate synthase: menH (NYR63_09615).
(4) (1R,6R)-6-Hydroxy-2-succinylcyclohexa-2,4-diene-1-carboxylate <=> 2-Succinylbenzoate. 2-Succinylbenzoate + H2O <=> (1R,6R)-6-Hydroxy-2-succinylcyclohexa-2,4-diene-1-carboxylate (R04031, EC 4.2.1.113). Catalysed by o-succinylbenzoate synthase: menC (NYR63_01940).
(5) 2-Succinylbenzoate <=> 2-Succinylbenzoyl-CoA. ATP + 2-Succinylbenzoate + CoA <=> AMP + Diphosphate + 2-Succinylbenzoyl-CoA (R04030, EC 6.2.1.26). Catalysed by o-succinylbenzoate---CoA ligase: menE (NYR63_03840).
(6) 2-Succinylbenzoyl-CoA <=> 1,4-Dihydroxy-2-naphthoyl-CoA. 2-Succinylbenzoyl-CoA <=> 1,4-Dihydroxy-2-naphthoyl-CoA + H2O (R07263, EC 4.1.3.36). Catalysed by naphthoate synthase: menB (NYR63_10000).
(7) 1,4-Dihydroxy-2-naphthoyl-CoA <=> 1,4-Dihydroxy-2-naphthoate. 1,4-Dihydroxy-2-naphthoyl-CoA + H2O <=> 1,4-Dihydroxy-2-naphthoate + CoA (R07262, EC 3.1.2.28). Catalysed by 1,4-dihydroxy-2-naphthoyl-CoA hydrolase: NYR63_07960.
(8) 1,4-Dihydroxy-2-naphthoate + all-trans-Polyprenyl diphosphate <=> Demethylmenaquinol. all-trans-Polyprenyl diphosphate + 1,4-Dihydroxy-2-naphthoate <=> Demethylmenaquinol + Diphosphate + CO2 (R10757, EC 2.5.1.74). Catalysed by 1,4-dihydroxy-2-naphthoate polyprenyltransferase: NYR63_07640.
(9) Demethylmenaquinol <=> Menaquinol. Demethylmenaquinol + S-Adenosyl-L-methionine <=> Menaquinol + S-Adenosyl-L-homocysteine (R09736, EC 2.1.1.163). Catalysed by demethylmenaquinone methyltransferase / 2-methoxy-6-polyprenyl-1,4-benzoquinol methylase: ubiE (NYR63_10910).

Ubiquinone biosynthesis, prokaryotes, chorismate (+ polyprenyl-PP) => ubiquinol (module M00117, complete in this genome)
(1) Chorismate <=> 4-Hydroxybenzoate. 4-Hydroxybenzoate + Pyruvate <=> Chorismate (R01302, EC 4.1.3.40). Catalysed by chorismate lyase: NYR63_10185.
(2) 4-Hydroxybenzoate + all-trans-Polyprenyl diphosphate <=> 4-Hydroxy-3-polyprenylbenzoate. all-trans-Polyprenyl diphosphate + 4-Hydroxybenzoate <=> 4-Hydroxy-3-polyprenylbenzoate + Diphosphate (R05000, EC 2.5.1.39). Catalysed by 4-hydroxybenzoate polyprenyltransferase: ubiA (NYR63_04485).
(3) 4-Hydroxy-3-polyprenylbenzoate <=> 2-Polyprenylphenol. 2-Polyprenylphenol + CO2 <=> 4-Hydroxy-3-polyprenylbenzoate (R04985, EC 4.1.1.98). Catalysed by 4-hydroxy-3-polyprenylbenzoate decarboxylase: ubiD (NYR63_07700); flavin prenyltransferase: NYR63_03745.
(4) 2-Polyprenylphenol <=> 2-Polyprenyl-6-hydroxyphenol. 2-Polyprenylphenol + NADPH + H+ + Oxygen <=> 2-Polyprenyl-6-hydroxyphenol + NADP+ + H2O (R08768, EC 1.14.13.240). Catalysed by 2-polyprenylphenol 6-hydroxylase: NYR63_01840.
(5) 2-Polyprenyl-6-hydroxyphenol <=> 2-Polyprenyl-6-methoxyphenol. 2-Polyprenyl-6-hydroxyphenol + S-Adenosyl-L-methionine <=> 2-Polyprenyl-6-methoxyphenol + S-Adenosyl-L-homocysteine (R08769, EC 2.1.1.222). Catalysed by 2-polyprenyl-6-hydroxyphenyl methylase / 3-demethylubiquinone-9 3-methyltransferase: ubiG (NYR63_01570).
(6) 2-Polyprenyl-6-methoxyphenol <=> 2-Methoxy-6-all-trans-polyprenyl-1,4-benzoquinol. 2-Polyprenyl-6-methoxyphenol + Oxygen <=> 2-Methoxy-6-all-trans-polyprenyl-1,4-benzoquinol + H2O (R12658, EC 1.14.13.-). Catalysed by 2-octaprenyl-6-methoxyphenol hydroxylase: ubiH (NYR63_01820).
(7) 2-Methoxy-6-all-trans-polyprenyl-1,4-benzoquinol <=> 5-Methoxy-2-methyl-3-(all-trans-polyprenyl)benzene-1,4-diol. S-Adenosyl-L-methionine + 2-Methoxy-6-all-trans-polyprenyl-1,4-benzoquinol <=> S-Adenosyl-L-homocysteine + 5-Methoxy-2-methyl-3-(all-trans-polyprenyl)benzene-1,4-diol (R09737, EC 2.1.1.201). Catalysed by demethylmenaquinone methyltransferase / 2-methoxy-6-polyprenyl-1,4-benzoquinol methylase: ubiE.
(8) 5-Methoxy-2-methyl-3-(all-trans-polyprenyl)benzene-1,4-diol <=> 3-Demethylubiquinol. 5-Methoxy-2-methyl-3-(all-trans-polyprenyl)benzene-1,4-diol + Reduced acceptor + Oxygen <=> 3-Demethylubiquinol + Acceptor + H2O (R12067, EC 1.14.99.60). Catalysed by 3-demethoxyubiquinol 3-hydroxylase: NYR63_09600.
(9) 3-Demethylubiquinol <=> Ubiquinol. S-Adenosyl-L-methionine + 3-Demethylubiquinol <=> S-Adenosyl-L-homocysteine + Ubiquinol (R12657, EC 2.1.1.64). Catalysed by 2-polyprenyl-6-hydroxyphenyl methylase / 3-demethylubiquinone-9 3-methyltransferase: ubiG.

Siroheme biosynthesis, glutamyl-tRNA => siroheme (module M00846, complete in this genome)
(1) L-Glutamyl-tRNA(Glu) <=> (S)-4-Amino-5-oxopentanoate. Reaction R04109 (hemA), as in step 2 of module M00121.
(2) (S)-4-Amino-5-oxopentanoate <=> 5-Aminolevulinate. Reaction R02272 (hemL), as in step 3 of module M00121.
(3) 5-Aminolevulinate <=> Porphobilinogen. Reaction R00036 (hemB), as in step 4 of module M00121.
(4) Porphobilinogen <=> Hydroxymethylbilane. Reaction R00084 (hemC), as in step 5 of module M00121.
(5) Hydroxymethylbilane <=> Uroporphyrinogen III. Reaction R03165 (NYR63_05300), as in step 6 of module M00121.
(6) Uroporphyrinogen III <=> Precorrin 2. 2 S-Adenosyl-L-methionine + Uroporphyrinogen III <=> 2 S-Adenosyl-L-homocysteine + Precorrin 2 (R03194, EC 2.1.1.107). Catalysed by uroporphyrin-III C-methyltransferase / precorrin-2 dehydrogenase / sirohydrochlorin ferrochelatase: cysG (NYR63_10240); uroporphyrin-III C-methyltransferase: NYR63_05295.
(7) Precorrin 2 <=> Sirohydrochlorin. Precorrin 2 + NAD+ <=> Sirohydrochlorin + NADH + H+ (R03947, EC 1.3.1.76). Catalysed by uroporphyrin-III C-methyltransferase / precorrin-2 dehydrogenase / sirohydrochlorin ferrochelatase: cysG.
(8) Sirohydrochlorin <=> Siroheme. Siroheme + 2 H+ <=> Fe2+ + Sirohydrochlorin (R02864, EC 4.99.1.4). Catalysed by uroporphyrin-III C-methyltransferase / precorrin-2 dehydrogenase / sirohydrochlorin ferrochelatase: cysG.

Shikimate pathway, phosphoenolpyruvate + erythrose-4P => chorismate (module M00022, complete in this genome)
(1) Phosphoenolpyruvate + D-Erythrose 4-phosphate <=> 2-Dehydro-3-deoxy-D-arabino-heptonate 7-phosphate. Phosphoenolpyruvate + D-Erythrose 4-phosphate + H2O <=> 2-Dehydro-3-deoxy-D-arabino-heptonate 7-phosphate + Orthophosphate (R01826, EC 2.5.1.54). Catalysed by 3-deoxy-7-phosphoheptulonate synthase: NYR63_00980, aroG (NYR63_03215).
(2) 2-Dehydro-3-deoxy-D-arabino-heptonate 7-phosphate <=> 3-Dehydroquinate. 2-Dehydro-3-deoxy-D-arabino-heptonate 7-phosphate <=> 3-Dehydroquinate + Orthophosphate (R03083, EC 4.2.3.4). Catalysed by 3-dehydroquinate synthase: aroB (NYR63_01020).
(3) 3-Dehydroquinate <=> 3-Dehydroshikimate. 3-Dehydroquinate <=> 3-Dehydroshikimate + H2O (R03084, EC 4.2.1.10). Catalysed by 3-dehydroquinate dehydratase II: aroQ (NYR63_10345).
(4) 3-Dehydroshikimate <=> Shikimate. Shikimate + NADP+ <=> 3-Dehydroshikimate + NADPH + H+ (R02413, EC 1.1.1.25). Catalysed by shikimate dehydrogenase: aroE (NYR63_05930).
(5) Shikimate <=> Shikimate 3-phosphate. ATP + Shikimate <=> ADP + Shikimate 3-phosphate (R02412, EC 2.7.1.71). Catalysed by shikimate kinase: aroK (NYR63_01025).
(6) Shikimate 3-phosphate <=> 5-O-(1-Carboxyvinyl)-3-phosphoshikimate. Phosphoenolpyruvate + Shikimate 3-phosphate <=> Orthophosphate + 5-O-(1-Carboxyvinyl)-3-phosphoshikimate (R03460, EC 2.5.1.19). Catalysed by 3-phosphoshikimate 1-carboxyvinyltransferase: aroA (NYR63_03590).
(7) 5-O-(1-Carboxyvinyl)-3-phosphoshikimate <=> Chorismate. 5-O-(1-Carboxyvinyl)-3-phosphoshikimate <=> Chorismate + Orthophosphate (R01714, EC 4.2.3.5). Catalysed by chorismate synthase: aroC (NYR63_03825).

Tryptophan biosynthesis, chorismate => tryptophan (module M00023, complete in this genome)
(1) Chorismate <=> Anthranilate. Chorismate + Ammonia <=> Anthranilate + Pyruvate + H2O (R00985, EC 4.1.3.27). Catalysed by anthranilate synthase component I: NYR63_06055; anthranilate synthase component II: NYR63_06060. Alternatively: Chorismate + L-Glutamine <=> Anthranilate + Pyruvate + L-Glutamate (R00986, EC 4.1.3.27). Catalysed by anthranilate synthase component I: NYR63_06055; anthranilate synthase component II: NYR63_06060.
(2) Anthranilate <=> N-(5-Phospho-D-ribosyl)anthranilate. N-(5-Phospho-D-ribosyl)anthranilate + Diphosphate <=> Anthranilate + 5-Phospho-alpha-D-ribose 1-diphosphate (R01073, EC 2.4.2.18). Catalysed by anthranilate phosphoribosyltransferase: trpD (NYR63_06065).
(3) N-(5-Phospho-D-ribosyl)anthranilate <=> 1-(2-Carboxyphenylamino)-1-deoxy-D-ribulose 5-phosphate (R03509, EC 5.3.1.24). Catalysed by indole-3-glycerol phosphate synthase / phosphoribosylanthranilate isomerase: trpCF (NYR63_04670).
(4) 1-(2-Carboxyphenylamino)-1-deoxy-D-ribulose 5-phosphate <=> Indoleglycerol phosphate. 1-(2-Carboxyphenylamino)-1-deoxy-D-ribulose 5-phosphate <=> Indoleglycerol phosphate + CO2 + H2O (R03508, EC 4.1.1.48). Catalysed by indole-3-glycerol phosphate synthase / phosphoribosylanthranilate isomerase: trpCF.
(5) Indoleglycerol phosphate <=> L-Tryptophan. L-Serine + Indoleglycerol phosphate <=> L-Tryptophan + D-Glyceraldehyde 3-phosphate + H2O (R02722, EC 4.2.1.20). Catalysed by tryptophan synthase alpha chain: trpA (NYR63_02595); tryptophan synthase beta chain: trpB (NYR63_02590).

Threonine biosynthesis, aspartate => homoserine => threonine (module M00018, complete in this genome)
(1) L-Aspartate <=> 4-Phospho-L-aspartate. ATP + L-Aspartate <=> ADP + 4-Phospho-L-aspartate (R00480, EC 2.7.2.4). Catalysed by aspartate kinase: lysC (NYR63_03630); bifunctional aspartokinase / homoserine dehydrogenase 1: thrA (NYR63_01370).
(2) 4-Phospho-L-aspartate <=> L-Aspartate 4-semialdehyde. L-Aspartate 4-semialdehyde + Orthophosphate + NADP+ <=> 4-Phospho-L-aspartate + NADPH + H+ (R02291, EC 1.2.1.11). Catalysed by aspartate-semialdehyde dehydrogenase: asd (NYR63_00025).
(3) L-Aspartate 4-semialdehyde <=> L-Homoserine. L-Homoserine + NAD+ <=> L-Aspartate 4-semialdehyde + NADH + H+ (R01773, EC 1.1.1.3). Catalysed by bifunctional aspartokinase / homoserine dehydrogenase 1: thrA. Alternatively: L-Homoserine + NADP+ <=> L-Aspartate 4-semialdehyde + NADPH + H+ (R01775, EC 1.1.1.3). Catalysed by bifunctional aspartokinase / homoserine dehydrogenase 1: thrA.
(4) L-Homoserine <=> O-Phospho-L-homoserine. ATP + L-Homoserine <=> ADP + O-Phospho-L-homoserine (R01771, EC 2.7.1.39). Catalysed by homoserine kinase: thrB (NYR63_01365).
(5) O-Phospho-L-homoserine <=> L-Threonine. O-Phospho-L-homoserine + H2O <=> L-Threonine + Orthophosphate (R01466, EC 4.2.3.1). Catalysed by threonine synthase: NYR63_01490, thrC (NYR63_08010).

Leucine biosynthesis, 2-oxoisovalerate => 2-oxoisocaproate (module M00432, complete in this genome)
(1) 3-Methyl-2-oxobutanoic acid + Acetyl-CoA <=> alpha-Isopropylmalate. alpha-Isopropylmalate + CoA <=> Acetyl-CoA + 3-Methyl-2-oxobutanoic acid + H2O (R01213, EC 2.3.3.13). Catalysed by 2-isopropylmalate synthase: leuA (NYR63_02140).
(2) alpha-Isopropylmalate <=> (2R,3S)-3-Isopropylmalate. alpha-Isopropylmalate <=> 2-Isopropylmaleate + H2O (R03968, EC 4.2.1.33). Catalysed by 3-isopropylmalate/(R)-2-methylmalate dehydratase large subunit: leuC (NYR63_00720); 3-isopropylmalate/(R)-2-methylmalate dehydratase small subunit: leuD (NYR63_00715). Then: (2R,3S)-3-Isopropylmalate <=> 2-Isopropylmaleate + H2O (R04001, EC 4.2.1.33). Catalysed by 3-isopropylmalate/(R)-2-methylmalate dehydratase large subunit: leuC; 3-isopropylmalate/(R)-2-methylmalate dehydratase small subunit: leuD.
(3) (2R,3S)-3-Isopropylmalate => 4-Methyl-2-oxopentanoate. (2R,3S)-3-Isopropylmalate + NAD+ <=> (2S)-2-Isopropyl-3-oxosuccinate + NADH + H+ (R04426, EC 1.1.1.85). Catalysed by 3-isopropylmalate dehydrogenase: leuB (NYR63_02415). Then: 4-Methyl-2-oxopentanoate + CO2 <=> (2S)-2-Isopropyl-3-oxosuccinate (R01652). Non-enzymatic.

Cysteine biosynthesis, serine => cysteine (module M00021, complete in this genome)
(1) L-Serine <=> O-Acetyl-L-serine. L-Serine + Acetyl-CoA <=> O-Acetyl-L-serine + CoA (R00586, EC 2.3.1.30). Catalysed by serine O-acetyltransferase: cysE (NYR63_07800).
(2) O-Acetyl-L-serine + Hydrogen sulfide <=> L-Cysteine. O-Acetyl-L-serine + Hydrogen sulfide <=> L-Cysteine + Acetate (R00897, EC 2.5.1.47). Catalysed by cysteine synthase: cysK (NYR63_01360).

Riboflavin biosynthesis, plants and bacteria, GTP => riboflavin/FMN/FAD (module M00125, partly present)
(1) GTP <=> 2,5-Diamino-6-(5-phospho-D-ribosylamino)pyrimidin-4(3H)-one. GTP + 4 H2O <=> Formate + 2,5-Diamino-6-(5-phospho-D-ribosylamino)pyrimidin-4(3H)-one + 2 Orthophosphate (R00425, EC 3.5.4.25). Catalysed by 3,4-dihydroxy 2-butanone 4-phosphate synthase / GTP cyclohydrolase II: NYR63_02095.
(2) 2,5-Diamino-6-(5-phospho-D-ribosylamino)pyrimidin-4(3H)-one <=> 5-Amino-6-(5'-phosphoribosylamino)uracil. 2,5-Diamino-6-(5-phospho-D-ribosylamino)pyrimidin-4(3H)-one + H2O <=> 5-Amino-6-(5'-phosphoribosylamino)uracil + Ammonia (R03459, EC 3.5.4.26). Catalysed by diaminohydroxyphosphoribosylaminopyrimidine deaminase / 5-amino-6-(5-phosphoribosylamino)uracil reductase: ribD (NYR63_02085).
(3) 5-Amino-6-(5'-phosphoribosylamino)uracil <=> 5-Amino-6-(5'-phospho-D-ribitylamino)uracil. 5-Amino-6-(5'-phospho-D-ribitylamino)uracil + NADP+ <=> 5-Amino-6-(5'-phosphoribosylamino)uracil + NADPH + H+ (R03458, EC 1.1.1.193). Catalysed by diaminohydroxyphosphoribosylaminopyrimidine deaminase / 5-amino-6-(5-phosphoribosylamino)uracil reductase: ribD.
(4) 5-Amino-6-(5'-phospho-D-ribitylamino)uracil <=> 5-Amino-6-(1-D-ribitylamino)uracil. Reaction R07280. No gene is listed for this step.
(5) New starting compound: D-Ribulose 5-phosphate <=> L-3,4-Dihydroxybutan-2-one 4-phosphate. D-Ribulose 5-phosphate <=> L-3,4-Dihydroxybutan-2-one 4-phosphate + Formate (R07281, EC 4.1.99.12). Catalysed by 3,4-dihydroxy 2-butanone 4-phosphate synthase / GTP cyclohydrolase II: NYR63_02095.
(6) 5-Amino-6-(1-D-ribitylamino)uracil + L-3,4-Dihydroxybutan-2-one 4-phosphate <=> 6,7-Dimethyl-8-(D-ribityl)lumazine. 5-Amino-6-(1-D-ribitylamino)uracil + L-3,4-Dihydroxybutan-2-one 4-phosphate <=> 6,7-Dimethyl-8-(D-ribityl)lumazine + 2 H2O + Orthophosphate (R04457, EC 2.5.1.78). Catalysed by 6,7-dimethyl-8-ribityllumazine synthase: ribE (NYR63_02100).
(7) 6,7-Dimethyl-8-(D-ribityl)lumazine <=> Riboflavin. 2 6,7-Dimethyl-8-(D-ribityl)lumazine <=> Riboflavin + 5-Amino-6-(1-D-ribitylamino)uracil (R00066, EC 2.5.1.9). Catalysed by riboflavin synthase: ribE (NYR63_02090).
(8) Riboflavin <=> FMN. ATP + Riboflavin <=> ADP + FMN (R00549, EC 2.7.1.26). Catalysed by riboflavin kinase / FMN adenylyltransferase: ribF (NYR63_00225).
(9) FMN <=> FAD. ATP + FMN <=> Diphosphate + FAD (R00161, EC 2.7.7.2). Catalysed by riboflavin kinase / FMN adenylyltransferase: ribF.

Histidine biosynthesis, PRPP => histidine (module M00026, partly present)
(1) 5-Phospho-alpha-D-ribose 1-diphosphate <=> 1-(5-Phospho-D-ribosyl)-ATP. 1-(5-Phospho-D-ribosyl)-ATP + Diphosphate <=> ATP + 5-Phospho-alpha-D-ribose 1-diphosphate (R01071, EC 2.4.2.17). Catalysed by ATP phosphoribosyltransferase: hisG (NYR63_11110).
(2) 1-(5-Phospho-D-ribosyl)-ATP <=> Phosphoribosyl-AMP. Reaction R04035. No gene is listed for this step.
(3) Phosphoribosyl-AMP <=> 5-(5-Phospho-D-ribosylaminoformimino)-1-(5-phosphoribosyl)-imidazole-4-carboxamide. Reaction R04037. No gene is listed for this step.
(4) 5-(5-Phospho-D-ribosylaminoformimino)-1-(5-phosphoribosyl)-imidazole-4-carboxamide <=> N-(5'-Phospho-D-1'-ribulosylformimino)-5-amino-1-(5''-phospho-D-ribosyl)-4-imidazolecarboxamide (R04640, EC 5.3.1.16). Catalysed by phosphoribosylformimino-5-aminoimidazole carboxamide ribotide isomerase: hisA (NYR63_11145).
(5) N-(5'-Phospho-D-1'-ribulosylformimino)-5-amino-1-(5''-phospho-D-ribosyl)-4-imidazolecarboxamide <=> D-erythro-1-(Imidazol-4-yl)glycerol 3-phosphate. N-(5'-Phospho-D-1'-ribulosylformimino)-5-amino-1-(5''-phospho-D-ribosyl)-4-imidazolecarboxamide + L-Glutamine <=> D-erythro-1-(Imidazol-4-yl)glycerol 3-phosphate + 1-(5'-Phosphoribosyl)-5-amino-4-imidazolecarboxamide + L-Glutamate (R04558, EC 4.3.2.10). Catalysed by imidazole glycerol-phosphate synthase subunit HisF: hisF (NYR63_11150); imidazole glycerol-phosphate synthase subunit HisH: hisH (NYR63_11140).
(6) D-erythro-1-(Imidazol-4-yl)glycerol 3-phosphate <=> 3-(Imidazol-4-yl)-2-oxopropyl phosphate. D-erythro-1-(Imidazol-4-yl)glycerol 3-phosphate <=> 3-(Imidazol-4-yl)-2-oxopropyl phosphate + H2O (R03457, EC 4.2.1.19). Catalysed by imidazoleglycerol-phosphate dehydratase / histidinol-phosphatase: hisB (NYR63_11130).
(7) 3-(Imidazol-4-yl)-2-oxopropyl phosphate <=> L-Histidinol phosphate. L-Histidinol phosphate + 2-Oxoglutarate <=> 3-(Imidazol-4-yl)-2-oxopropyl phosphate + L-Glutamate (R03243, EC 2.6.1.9). Catalysed by histidinol-phosphate aminotransferase: hisC (NYR63_03595), hisC (NYR63_11120).
(8) L-Histidinol phosphate <=> L-Histidinol. L-Histidinol phosphate + H2O <=> L-Histidinol + Orthophosphate (R03013, EC 3.1.3.15). Catalysed by imidazoleglycerol-phosphate dehydratase / histidinol-phosphatase: hisB.
(9) L-Histidinol <=> L-Histidinal. L-Histidinol + NAD+ <=> L-Histidinal + NADH + H+ (R03012, EC 1.1.1.23). Catalysed by histidinol dehydrogenase: hisD (NYR63_11115).
(10) L-Histidinal <=> L-Histidine. L-Histidinal + H2O + NAD+ <=> L-Histidine + NADH + H+ (R01163, EC 1.1.1.23). Catalysed by histidinol dehydrogenase: hisD.

C5 isoprenoid biosynthesis, non-mevalonate pathway (module M00096, partly present)
(1) D-Glyceraldehyde 3-phosphate + Pyruvate <=> 1-Deoxy-D-xylulose 5-phosphate. Pyruvate + D-Glyceraldehyde 3-phosphate <=> 1-Deoxy-D-xylulose 5-phosphate + CO2 (R05636, EC 2.2.1.7). Catalysed by 1-deoxy-D-xylulose-5-phosphate synthase: dxs (NYR63_01090).
(2) 1-Deoxy-D-xylulose 5-phosphate <=> 2-C-Methyl-D-erythritol 4-phosphate. 2-C-Methyl-D-erythritol 4-phosphate + NADP+ <=> 1-Deoxy-D-xylulose 5-phosphate + NADPH + H+ (R05688, EC 1.1.1.267). Catalysed by 1-deoxy-D-xylulose-5-phosphate reductoisomerase: ispC (NYR63_02205).
(3) 2-C-Methyl-D-erythritol 4-phosphate <=> 4-(Cytidine 5'-diphospho)-2-C-methyl-D-erythritol. 2-C-Methyl-D-erythritol 4-phosphate + CTP <=> 4-(Cytidine 5'-diphospho)-2-C-methyl-D-erythritol + Diphosphate (R05633, EC 2.7.7.60). Catalysed by 2-C-methyl-D-erythritol 4-phosphate cytidylyltransferase: ispD (NYR63_04320).
(4) 4-(Cytidine 5'-diphospho)-2-C-methyl-D-erythritol <=> 2-Phospho-4-(cytidine 5'-diphospho)-2-C-methyl-D-erythritol. 4-(Cytidine 5'-diphospho)-2-C-methyl-D-erythritol + ATP <=> 2-Phospho-4-(cytidine 5'-diphospho)-2-C-methyl-D-erythritol + ADP (R05634, EC 2.7.1.148). Catalysed by 4-diphosphocytidyl-2-C-methyl-D-erythritol kinase: ispE (NYR63_04085).
(5) 2-Phospho-4-(cytidine 5'-diphospho)-2-C-methyl-D-erythritol <=> 2-C-Methyl-D-erythritol 2,4-cyclodiphosphate. 2-Phospho-4-(cytidine 5'-diphospho)-2-C-methyl-D-erythritol <=> 2-C-Methyl-D-erythritol 2,4-cyclodiphosphate + CMP (R05637, EC 4.6.1.12). Catalysed by 2-C-methyl-D-erythritol 2,4-cyclodiphosphate synthase: ispF (NYR63_04325).
(6) 2-C-Methyl-D-erythritol 2,4-cyclodiphosphate <=> 1-Hydroxy-2-methyl-2-butenyl 4-diphosphate. 2-C-Methyl-D-erythritol 2,4-cyclodiphosphate + 2 Reduced ferredoxin <=> 1-Hydroxy-2-methyl-2-butenyl 4-diphosphate + H2O + 2 Oxidized ferredoxin (R08689, EC 1.17.7.1). Catalysed by (E)-4-hydroxy-3-methylbut-2-enyl-diphosphate synthase: ispG (NYR63_06130). Alternatively: 1-Hydroxy-2-methyl-2-butenyl 4-diphosphate + H2O + Oxidized flavodoxin <=> 2-C-Methyl-D-erythritol 2,4-cyclodiphosphate + Reduced flavodoxin (R10859, EC 1.17.7.3). Catalysed by (E)-4-hydroxy-3-methylbut-2-enyl-diphosphate synthase: ispG.
(7) 1-Hydroxy-2-methyl-2-butenyl 4-diphosphate <=> Isopentenyl diphosphate. 1-Hydroxy-2-methyl-2-butenyl 4-diphosphate + 2 Reduced ferredoxin + 2 H+ <=> Isopentenyl diphosphate + 2 Oxidized ferredoxin + H2O (R05884, EC 1.17.7.4). Catalysed by 4-hydroxy-3-methylbut-2-en-1-yl diphosphate reductase: ispH (NYR63_08150).
(8) Isopentenyl diphosphate <=> Dimethylallyl diphosphate. Reaction R01123. No gene is listed for this step.

Lysine biosynthesis, DAP aminotransferase pathway, aspartate => lysine (module M00527, partly present)
(1) L-Aspartate <=> 4-Phospho-L-aspartate. Reaction R00480 (lysC, thrA), as in step 1 of module M00018.
(2) 4-Phospho-L-aspartate <=> L-Aspartate 4-semialdehyde. Reaction R02291 (asd), as in step 2 of module M00018.
(3) L-Aspartate 4-semialdehyde <=> (2S,4S)-4-Hydroxy-2,3,4,5-tetrahydrodipicolinate. L-Aspartate 4-semialdehyde + Pyruvate <=> (2S,4S)-4-Hydroxy-2,3,4,5-tetrahydrodipicolinate + H2O (R10147, EC 4.3.3.7). Catalysed by 4-hydroxy-tetrahydrodipicolinate synthase: dapA (NYR63_04875).
(4) (2S,4S)-4-Hydroxy-2,3,4,5-tetrahydrodipicolinate <=> 2,3,4,5-Tetrahydrodipicolinate. 2,3,4,5-Tetrahydrodipicolinate + NAD+ + H2O <=> (2S,4S)-4-Hydroxy-2,3,4,5-tetrahydrodipicolinate + NADH + H+ (R04198, EC 1.17.1.8). Catalysed by 4-hydroxy-tetrahydrodipicolinate reductase: dapB (NYR63_03515). Alternatively: 2,3,4,5-Tetrahydrodipicolinate + NADP+ + H2O <=> (2S,4S)-4-Hydroxy-2,3,4,5-tetrahydrodipicolinate + NADPH + H+ (R04199, EC 1.17.1.8). Catalysed by 4-hydroxy-tetrahydrodipicolinate reductase: dapB.
(5) 2,3,4,5-Tetrahydrodipicolinate <=> LL-2,6-Diaminoheptanedioate. Reaction R07613. No gene is listed for this step.
(6) LL-2,6-Diaminoheptanedioate <=> meso-2,6-Diaminoheptanedioate (R02735, EC 5.1.1.7). Catalysed by diaminopimelate epimerase: dapF (NYR63_08210).
(7) meso-2,6-Diaminoheptanedioate <=> L-Lysine. meso-2,6-Diaminoheptanedioate <=> L-Lysine + CO2 (R00451, EC 4.1.1.20). Catalysed by diaminopimelate decarboxylase: lysA (NYR63_08175).

Ornithine-ammonia cycle (module M00978, partly present)
(1) Ammonia <=> L-Glutamine. ATP + L-Glutamate + Ammonia <=> ADP + Orthophosphate + L-Glutamine (R00253, EC 6.3.1.2). Catalysed by glutamine synthetase: glnA (NYR63_10720).
(2) L-Glutamine <=> Carbamoyl phosphate. Reaction R00575. No gene is listed for this step.
(3) Carbamoyl phosphate <=> L-Citrulline. Carbamoyl phosphate + L-Ornithine <=> Orthophosphate + L-Citrulline (R01398, EC 2.1.3.3). Catalysed by ornithine carbamoyltransferase: NYR63_06970.
(4) L-Citrulline <=> N-(L-Arginino)succinate. ATP + L-Citrulline + L-Aspartate <=> AMP + Diphosphate + N-(L-Arginino)succinate (R01954, EC 6.3.4.5). Catalysed by argininosuccinate synthase: argG (NYR63_02285).
(5) N-(L-Arginino)succinate <=> L-Arginine. N-(L-Arginino)succinate <=> Fumarate + L-Arginine (R01086, EC 4.3.2.1). Catalysed by argininosuccinate lyase: argH (NYR63_06145).
(6) L-Arginine <=> CO2 + Ammonia. Reaction R13308. No gene is listed for this step.

Phenylalanine biosynthesis, chorismate => phenylpyruvate => phenylalanine (module M00024, partly present)
(1) Chorismate <=> Prephenate (R01715, EC 5.4.99.5). Catalysed by chorismate mutase / prephenate dehydratase: NYR63_01205; chorismate mutase / prephenate dehydrogenase: tyrA (NYR63_00975).
(2) Prephenate <=> Phenylpyruvate. Prephenate <=> Phenylpyruvate + H2O + CO2 (R01373, EC 4.2.1.51). Catalysed by chorismate mutase / prephenate dehydratase: NYR63_01205.
(3) Phenylpyruvate <=> L-Phenylalanine. L-Phenylalanine + 2-Oxoglutarate <=> Phenylpyruvate + L-Glutamate (R00694, EC 2.6.1.1, 2.6.1.9). Catalysed by aspartate aminotransferase: NYR63_03400; histidinol-phosphate aminotransferase: hisC.

Trehalose biosynthesis, D-glucose-1P => trehalose (module M00565, partly present)
(1) D-Glucose 1-phosphate <=> ADP-glucose. ATP + D-Glucose 1-phosphate <=> Diphosphate + ADP-glucose (R00948, EC 2.7.7.27). Catalysed by glucose-1-phosphate adenylyltransferase: glgC (NYR63_01915).
(2) ADP-glucose <=> Amylose. ADP-glucose + Amylose <=> ADP + Amylose (R02421, EC 2.4.1.21). Catalysed by starch synthase: glgA (NYR63_01920).
(3) Amylose <=> Starch (R02110, EC 2.4.1.18). Catalysed by 1,4-alpha-glucan branching enzyme: glgB (NYR63_01905).
(4) Starch <=> Maltodextrin. Reaction R11261. No gene is listed for this step.
(5) Maltodextrin <=> 1-alpha-D-[(1->4)-alpha-D-Glucosyl](n-1)-alpha-D-glucopyranoside. Reaction R01824. No gene is listed for this step.
(6) 1-alpha-D-[(1->4)-alpha-D-Glucosyl](n-1)-alpha-D-glucopyranoside <=> alpha,alpha-Trehalose. Reaction R11256. No gene is listed for this step.

C10-C20 isoprenoid biosynthesis, bacteria (module M00364, partly present)
(1) Dimethylallyl diphosphate + Isopentenyl diphosphate <=> Geranyl diphosphate. Dimethylallyl diphosphate + Isopentenyl diphosphate <=> Diphosphate + Geranyl diphosphate (R01658, EC 2.5.1.1). Catalysed by farnesyl diphosphate synthase: ispA (NYR63_04350).
(2) Geranyl diphosphate + Isopentenyl diphosphate <=> trans,trans-Farnesyl diphosphate. Geranyl diphosphate + Isopentenyl diphosphate <=> Diphosphate + trans,trans-Farnesyl diphosphate (R02003, EC 2.5.1.10). Catalysed by farnesyl diphosphate synthase: ispA.
(3) trans,trans-Farnesyl diphosphate + Isopentenyl diphosphate <=> Geranylgeranyl diphosphate. Reaction R02061. No gene is listed for this step.

Further reactions
* 3-Oxo-OPC8-CoA <=> OPC6-CoA. OPC6-CoA + Acetyl-CoA <=> CoA + 3-Oxo-OPC8-CoA (R07891, EC 2.3.1.16). Catalysed by acetyl-CoA acyltransferase: NYR63_04810.
* 3-Oxo-OPC6-CoA <=> OPC4-CoA. OPC4-CoA + Acetyl-CoA <=> CoA + 3-Oxo-OPC6-CoA (R07895, EC 2.3.1.16). Catalysed by acetyl-CoA acyltransferase: NYR63_04810.
* 3-Oxo-OPC4-CoA <=> (+)-7-Isojasmonic acid CoA. (+)-7-Isojasmonic acid CoA + Acetyl-CoA <=> CoA + 3-Oxo-OPC4-CoA (R07899, EC 2.3.1.16). Catalysed by acetyl-CoA acyltransferase: NYR63_04810.
* Acetyl-CoA <=> Acetoacetyl-CoA. 2 Acetyl-CoA <=> CoA + Acetoacetyl-CoA (R00238, EC 2.3.1.16). Catalysed by acetyl-CoA acyltransferase: NYR63_04810.
* trans-Anhydromevalonate 5-phosphate <=> Isopentenyl phosphate. trans-Anhydromevalonate 5-phosphate <=> Isopentenyl phosphate + CO2 (R12895, EC 4.1.1.126). Catalysed by flavin prenyltransferase: NYR63_03745.
* 2-Phosphoglycolate <=> Glycolate. 2-Phosphoglycolate + H2O <=> Glycolate + Orthophosphate (R01334, EC 3.1.3.18). Catalysed by phosphoglycolate phosphatase: NYR63_10485.
* Hydrogen peroxide <=> Oxygen. 2 Hydrogen peroxide <=> Oxygen + 2 H2O (R00009, EC 1.11.1.6). Catalysed by catalase: NYR63_05210.
* Glycine <=> L-Serine. 5,10-Methylenetetrahydrofolate + Glycine + H2O <=> Tetrahydrofolate + L-Serine (R00945, EC 2.1.2.1). Catalysed by glycine hydroxymethyltransferase: NYR63_05490.
* Hydroxypyruvate <=> D-Glycerate. D-Glycerate + NAD+ <=> Hydroxypyruvate + NADH + H+ (R01388, EC 1.1.1.29). Catalysed by glycerate dehydrogenase: NYR63_11210.
* Glycine <=> Ammonia. Glycine + Tetrahydrofolate + NAD+ <=> 5,10-Methylenetetrahydrofolate + Ammonia + CO2 + NADH + H+ (R01221, EC 1.4.1.27). Catalysed by dihydrolipoyl dehydrogenase: lpdA (NYR63_04060).
* D-Fructose 6-phosphate <=> D-Mannose 6-phosphate. D-Mannose 6-phosphate <=> D-Fructose 6-phosphate (R00772, EC 5.3.1.8). Catalysed by mannose-6-phosphate isomerase: manA (NYR63_07475).
* D-Mannose 6-phosphate <=> D-Mannose 1-phosphate (R01818, EC 5.4.2.8). Catalysed by phosphomannomutase: NYR63_03075, NYR63_03350.
* Anthraniloyl-CoA <=> 2-Methylquinolin-4-ol. Anthraniloyl-CoA + 2 Malonyl-CoA <=> 2-Methylquinolin-4-ol + 3 CO2 + 3 CoA (R12049, EC 2.3.1.-). Catalysed by acyl carrier protein: NYR63_09365, NYR63_09395, NYR63_09400, acpP (NYR63_09975).
* Indoleglycerol phosphate <=> Indole. Indoleglycerol phosphate <=> Indole + D-Glyceraldehyde 3-phosphate (R02340, EC 4.2.1.20). Catalysed by tryptophan synthase alpha chain: trpA; tryptophan synthase beta chain: trpB.
* L-Methionine <=> S-Adenosyl-L-methionine. Orthophosphate + Diphosphate + S-Adenosyl-L-methionine <=> ATP + L-Methionine + H2O (R00177, EC 2.5.1.6). Catalysed by S-adenosylmethionine synthetase: metK (NYR63_05630).
